iBT721_v2 (areias03/tmCOM), a genome-scale metabolic model of an organism or community that the file does not name: subsystems with one or two reactions
The model file names no subsystems; reactions are grouped by the subsystem or pathway that their identifiers have in BiGG, VMH, KEGG or MetaCyc, so a group may be only a fragment of its pathway.

Amino acids and related molecules
- N Formyl L methionine + H2O → Formate + L Methionine in the cytosol. Formylmethionine deformylase (EC 3.5.1.31), no gene assigned.
- 3 Hydroxy 2 methylpropanoate + NAD+ → 2 Methyl 3 oxopropanoate + H + Nicotinamide adenine dinucleotide reduced in the cytosol. 3 hydroxyisobutyrate dehydrogenase, no gene assigned.

aminophosphonate metabolism
- Phosphonoacetaldehyde + H2O → Acetaldehyde + Phosphate in the cytosol. PACTH, no gene assigned.

Peptidoglycan biosynthesis
- N Acetyl D muramoyl L alanine + H2O → L Alanine + N Acetyl D muramoate in the cytosol. N-acetylmuramoyl-L-alanine amidase (EC 3.5.1.28), no gene assigned.

Anaplerotic Reactions
- Diphosphate + H2O → H + 2 Phosphate in the cytosol. Inorganic diphosphatase (EC 3.6.1.1), no gene assigned.
- Oxaloacetate + ATP → CO2 + Phosphoenolpyruvate + ADP in the cytosol. Phosphoenolpyruvate carboxykinase (EC 4.1.1.49), no gene assigned.

Starch and sucrose metabolism
- Maltose + H2O → 2 D Glucose in the cytosol. Alpha glucosidase (EC 3.2.1.20), no gene assigned.

Translation
- alpha D Ribose 5 phosphate + Uracil → Pseudouridine 5 phosphate + H2O in the cytosol. Pseudouridylate synthase, no gene assigned.

Nucleotide Metabolism
- AMP + Inorganic triphosphate ⇌ Diphosphate + ADP in the cytosol. Adenylate kinase (Inorganic triphosphate) (EC 2.7.4.3), no gene assigned.
- NAD+ + S Dihydroorotate ⇌ Orotate + H + Nicotinamide adenine dinucleotide reduced in the cytosol. Dihydoorotic acid dehydrogenase NAD, no gene assigned.

Vitamins and Cofactor Biosynthesis
- CTP + L Cysteine + D 4 Phosphopantothenate → N R 4 Phosphopantothenoyl L cysteine + H + Phosphate + CDP in the cytosol. Phosphopantothenate-cysteine ligase (EC 6.3.2.5), no gene assigned.

PEP-dependent transporter
- D Sorbitol [extra Cellular] + Phosphoenolpyruvate [cytosol] → Pyruvate [cytosol] + D Sorbitol 6 phosphate [cytosol]. D-sorbitol transport via PEP:Pyr PTS, no gene assigned.

Teichoic acid biosynthesis
- H + CTP + sn Glycerol 3 phosphate → Diphosphate + CDPglycerol in the cytosol. Glycerol-3-phosphate cytidylyltransferase (EC 2.7.7.39), no gene assigned.

Nicotinate and nicotinamide metabolism
- H + Nicotinate + 5 Phospho alpha D ribose 1 diphosphate → Diphosphate + Nicotinate D ribonucleotide in the cytosol. NAPRTase (rev) (EC 2.4.2.11), no gene assigned.

COA SYNTHESIS
- H + ATP + Pantetheine 4 phosphate ⇌ Diphosphate + Dephospho CoA in the cytosol. PTPAT, no gene assigned.

NAD Metabolism
- H + Hydrogen peroxide + Nicotinamide adenine dinucleotide reduced → NAD+ + 2 H2O in the cytosol. NPR, no gene assigned.

Butanoate metabolism
- H2O + CO2 ⇌ H + Bicarbonate in the cytosol. HCO3 equilibration reaction (EC 4.2.1.1), no gene assigned.
- NAD+ + R R 2 3 Butanediol ⇌ H + R Acetoin + Nicotinamide adenine dinucleotide reduced in the cytosol. R R  butanediol dehydrogenase (EC 1.1.1.4), no gene assigned.

Peptidoglycan Metabolism
- L Lysine + ATP + UDP N acetylmuramoyl L alanyl D glutamate → UDP N acetylmuramoyl L alanyl D glutamyl L lysine + 2 H + Phosphate + ADP in the cytosol. UAAGLS1 (EC 6.3.2.7), no gene assigned.
- ATP + D Alanyl D lactate + UDP N acetylmuramoyl L alanyl D gamma glutamyl meso 2 6 diaminopimelate → H + UDP N acetylmuramoyl L alanyl D glutamyl meso 2 6 diaminopimeloyl D alanyl D lactate + Phosphate + ADP in the cytosol. UGMDDS2, no gene assigned.

Folate biosynthesis
- 2 Amino 4 hydroxy 6 D erythro 1 2 3 trihydroxypropyl 7 8 dihydropteridine → 2 Amino 4 hydroxy 6 hydroxymethyl 7 8 dihydropteridine + Glycolaldehyde in the cytosol. Dihydroneopterin aldolase, no gene assigned.

Glyoxylate Metabolism
- ATP + R Glycerate → H + 3 Phospho D glycerate + ADP in the cytosol. Glycerate kinase (EC 2.7.1.31), no gene assigned.

Tetrahydramethanopterin Biosynthesis
- 4 Aminobenzoate + 2 Amino 4 hydroxy 6 hydroxymethyl 7 8 dihydropteridine diphosphate → Diphosphate + Dihydropteroate in the cytosol. DHPS3, no gene assigned.

Membrane bioenergetics
- H + Menaquinone 7 + Nicotinamide adenine dinucleotide reduced → Menaquinol 7 + NAD+ in the cytosol. NADH dehydrogenase  Menaquinone 7  no proton, no gene assigned.
- Menaquinol 7 [cytosol] + 2 H [cytosol] + 0.5 O2 [cytosol] → 2 H [extra Cellular] + Menaquinone 7 [cytosol] + H2O [cytosol]. Menaquinol oxidase  71 protons, no gene assigned. Closed in the default model.

Cholesterol metabolism
- H + CoA + Hydroxymethylglutaryl CoA ⇌ Acetoacetyl CoA + H2O + Acetyl CoA in the cytosol. Hydroxymethylglutaryl CoA synthase (EC 2.3.3.10), no gene assigned.

Transport, Inner Membrane
- Phosphoenolpyruvate [cytosol] + cellobiose [extra Cellular] → Pyruvate [cytosol] + 6 Phospho beta D glucosyl 1 4 D glucose [cytosol]. Cellobiose transport via PEPPyr PTS, no gene assigned.

Membrane Lipid Metabolism
- ATP + Bicarbonate + Acetyl CoA → H + Malonyl CoA + Phosphate + ADP in the cytosol. Acetyl-CoA carboxylase (EC 6.4.1.2), no gene assigned.

Methionine and cysteine metabolism
- S Ribosyl L homocysteine + H2O → L Homocysteine + D Ribose in the cytosol. RHC, no gene assigned. Closed in the default model.
- L Homocysteine + 5 Methyltetrahydropteroyltri L glutamate → Tetrahydropteroyltri L glutamate + L Methionine in the cytosol. MTHPTGHM, no gene assigned.

Fructose and mannose metabolism
- D Mannitol 1 phosphate + H2O → D Mannitol + Phosphate in the cytosol. MNLP, no gene assigned.

ATP-driven transport
- ATP [cytosol] + H2O [cytosol] + Nitrate [extra Cellular] → H [cytosol] + Nitrate [cytosol] + Phosphate [cytosol] + ADP [cytosol]. NO3abc, no gene assigned.

Phenylalanine, tyrosine and tryptophan biosynthesis
- N 5 Phospho D ribosyl anthranilate ⇌ 1 2 Carboxyphenylamino 1 deoxy D ribulose 5 phosphate in the cytosol. Phosphoribosylanthranilate isomerase (EC 5.3.1.24), no gene assigned.

Central Metabolism
- NAD+ + myo Inositol → H + Nicotinamide adenine dinucleotide reduced + 2 Inosose in the cytosol. Inositol 2-dehydrogenase (EC 1.1.1.18), no gene assigned.
- H + S 2 Acetolactate + 0.5 O2 → Diacetyl + H2O + CO2 in the cytosol. Oxidative decarboxylation of acetolacate chemical, no gene assigned.

Biomass and maintenance functions
- ATP + H2O → H + Phosphate + ADP in the cytosol. ATP maintenance requirement (EC 3.6.1.15, 3.6.1.3, 3.6.1.5), no gene assigned.

TCA cycle
- Pyruvate + ATP + Bicarbonate → H + Oxaloacetate + Phosphate + ADP in the cytosol. Pyruvate carboxylase (EC 6.4.1.1), no gene assigned.

Thiamine metabolism
- Thiamin + ATP → AMP + H + Thiamine diphosphate in the cytosol. Thiamine diphosphokinase (EC 2.7.6.2), no gene assigned.
- 5 amino 1 5 phospho D ribosyl imidazole + H2O → 0.5 O2 + 4 Amino 5 hydroxymethyl 2 methylpyrimidine + Phosphate + Glycolaldehyde in the cytosol. 4 amino 5 hydroxymethyl 2 methylpyrimidine synthetase, no gene assigned.

Respiration
- H + Nicotinamide adenine dinucleotide reduced + O2 → NAD+ + Hydrogen peroxide in the cytosol. NOX1, no gene assigned.

Glutathione metabolism
- NADP+ + 2 Reduced glutathione ⇌ Oxidized glutathione + H + Nicotinamide adenine dinucleotide phosphate reduced in the cytosol. GTHRD, no gene assigned.

Pyrimidine metabolism
- Uridine + ITP → H + IDP + UMP in the cytosol. Uridine kinase (ITP:Uridine) (EC 2.7.1.48), no gene assigned.

Phenylalanine metabolism
- H + Phenylpyruvate → Phenylacetaldehyde + CO2 in the cytosol. PHPDC, no gene assigned.

Nucleotides and nucleic acids
- Deoxyinosine + ATP → dIMP + ADP in the cytosol. Deoxyinosine kinase, no gene assigned.

Phosphonate and phosphinate metabolism
- Pyruvate + 2 Aminoethyl phosphonate → Phosphonoacetaldehyde + L Alanine in the cytosol. AEPPT, no gene assigned.

Oxidative Phosphorylation
- H + Oxidized thioredoxin + Nicotinamide adenine dinucleotide phosphate reduced → NADP+ + Reduced thioredoxin in the cytosol. Thioredoxin reductase (NADPH) (EC 1.6.4.5, 1.8.1.9), no gene assigned.

Carbohydrates and related molecules
- beta D glucose 6 phosphate ⇌ beta D Glucose 1 phosphate in the cytosol. B phosphoglucomutase (EC 5.4.2.6), no gene assigned.

ROS Detoxification
- 2 Hydrogen peroxide → 2 H2O + O2 in the cytosol. Catalase (EC 1.11.1.21, 1.11.1.6), no gene assigned. Closed in the default model.

Carbohydrate Metabolism
- H + S 2 Acetolactate → R Acetoin + CO2 in the cytosol. Acetolactate decarboxylase (EC 4.1.1.5), no gene assigned.